Pyrimidine catabolism in Salmonella enterica subsp enterica serovar Enteritidis str 607307 6
Subsystem of AGORA2 Salmonella enterica subsp enterica serovar Enteritidis str 607307 6, a genome-scale metabolic model of Salmonella enterica subsp enterica serovar Enteritidis str 607307 6, version 2.01. It holds 12 reactions and 8 genes.

reaction | equation | compartment | EC | gene rule | PMID
CSND: Cytosine Deaminase | cytosine + H2O + H+ -> Ammonium + uracil | cytosol | 3.5.4.1 | SEEE3076_RS43880 | -
PYNP2r: Pyrimidine-Nucleoside Phosphorylase (Uracil) | phosphate + Uridine <-> alpha-D-Ribose 1-phosphate + uracil | cytosol | 2.4.2.2, 2.4.2.3 | SEEE3076_RS27235 | -
DUTPDP: DUTP Diphosphatase | dUTP + H2O -> dUMP + H+ + Diphosphate | cytosol | 3.6.1.-, 3.6.1.23, 3.6.1.9 | SEEE3076_RS42600 | -
NTD1: 5-Nucleotidase (dUMP) | dUMP + H2O -> Deoxyuridine + phosphate | cytosol | 3.1.3.5, 3.1.3.89 | (SEEE3076_RS32480 or SEEE3076_RS26200) or SEEE3076_RS45915 | -
MCSNAH1r: 5-Methylcytosine aminohydrolase | 5-Methylcytosine + H2O + H+ -> Ammonium + Thymine | cytosol | 3.5.4.1 | SEEE3076_RS43880 | -
TMDPP: Thymidine Phosphorylase | phosphate + Thymidine <-> 2-Deoxy-D-ribose 1-phosphate + Thymine | cytosol | 2.4.2.2, 2.4.2.4 | SEEE3076_RS26500 | -
NTD2: 5-Nucleotidase (UMP) | H2O + UMP -> phosphate + Uridine | cytosol | 3.1.3.5 | SEEE3076_RS32480 or SEEE3076_RS26200 | -
NTD3: 5-Nucleotidase (dCMP) | dCMP + H2O -> Deoxycytidine + phosphate | cytosol | 3.1.3.5, 3.1.3.89 | SEEE3076_RS32480 or SEEE3076_RS26200 | -
DCYTD: Deoxycytidine Deaminase | Deoxycytidine + H2O + H+ -> Deoxyuridine + Ammonium | cytosol | 3.5.4.5 | SEEE3076_RS28395 | -
NTD4: 5-Nucleotidase (CMP) | CMP + H2O -> Cytidine + phosphate | cytosol | 3.1.3.5, 3.1.3.91 | SEEE3076_RS32480 or SEEE3076_RS26200 | -
CYTD: Cytidine Deaminase | Cytidine + H2O + H+ -> Ammonium + Uridine | cytosol | 3.5.4.5 | SEEE3076_RS28395 | -
NTD5: 5-Nucleotidase (dTMP) | dTMP + H2O -> phosphate + Thymidine | cytosol | 3.1.3.35, 3.1.3.5, 3.1.3.89 | SEEE3076_RS32480 or SEEE3076_RS26200 | -